# Thiamine metabolism - Francisella tularensis subsp. tularensis NE061598
KEGG pathway ftr00730
Organism: Francisella tularensis subsp. tularensis NE061598 (Prokaryotes > Bacteria > other Gammaproteobacteria > Francisella)
Derived from the reference map by orthology, which does not show that the pathway is active here.
Class: Metabolism > Metabolism of cofactors and vitamins

## Reactions
  Thiamin monophosphate => Thiamine. Thiamin monophosphate + H2O <=> Thiamine + Orthophosphate (R02135, EC 3.1.3.100). Catalysed by ribosome biogenesis GTPase / thiamine phosphate phosphatase: NE061598_02690.
  Thiamine => Thiamin diphosphate. ATP + Thiamine <=> AMP + Thiamin diphosphate (R00619, EC 2.7.6.2). Catalysed by thiamine pyrophosphokinase: NE061598_09745.
  Thiamin diphosphate => Thiamin monophosphate. Thiamin diphosphate + H2O <=> Thiamin monophosphate + Orthophosphate (R00615, EC 3.6.1.-). Catalysed by ribosome biogenesis GTPase / thiamine phosphate phosphatase: NE061598_02690.
  Thiamin diphosphate => Thiamin triphosphate. Thiamin diphosphate + ADP <=> Thiamin triphosphate + AMP (R11319, EC 2.7.4.3). Catalysed by adenylate kinase: NE061598_06705.
  D-Glyceraldehyde 3-phosphate + Pyruvate => 1-Deoxy-D-xylulose 5-phosphate. Pyruvate + D-Glyceraldehyde 3-phosphate <=> 1-Deoxy-D-xylulose 5-phosphate + CO2 (R05636, EC 2.2.1.7). Catalysed by 1-deoxy-D-xylulose-5-phosphate synthase: NE061598_05840.
  [Enzyme]-cysteine + L-Cysteine => [Enzyme]-S-sulfanylcysteine. [Enzyme]-cysteine + L-Cysteine <=> [Enzyme]-S-sulfanylcysteine + L-Alanine (R07460, EC 2.8.1.7). Catalysed by cysteine desulfurase: NE061598_07095.
